Inositol phosphate metabolism in Gardnerella pickettii JCP8017A
Subsystem of 1261062.4 (emmamglass/Gardnerella_Pangenome), a genome-scale metabolic model of Gardnerella pickettii JCP8017A. It holds 3 reactions and 1 gene.
The model file names no subsystems; reactions are grouped by the subsystem or pathway that their identifiers have in BiGG, VMH, KEGG or MetaCyc, so a group may be only a fragment of its pathway.
Gene identifiers with a prefix, such as gvg:HMPREF0421_20796, appear to be sequence matches in KEGG and can belong to other species.

reaction | equation | compartment | EC | gene rule | PMID
rxn30897_c: 1D-myo-Inositol 1-phosphate phosphohydrolase | Inositol 1-phosphate + H2O => L-Inositol + Phosphate | cytosol | 3.1.3.25 | gvg:HMPREF0421_20796 | -
rxn06046_c: CDPdiacylglycerol:myo-inositol 3-phosphatidyltransferase | L-Inositol + CDP-diacylglycerol <=> 1-Phosphatidyl-myo-inositol + CMP + H+ | cytosol | 2.7.8.11 | - | -
rxn28169_c: 1D-myo-Inositol 4-phosphate phosphohydrolase | Inositol 4-phosphate + H2O => Phosphate + L-Inositol | cytosol | 3.1.3.25 | gvg:HMPREF0421_20796 | -